Phosphatidylcholine Biosynthesis PC(20:5(5Z,8Z,11Z,14Z,17Z)/20:2(11Z,14Z)) (PW151983)

Organism: Bos taurus
Category: Metabolic
Propagated by homology from PW015651

Summary:
Phosphatidylcholines (PC) are a class of phospholipids that incorporate a phosphocholine headgroup into a diacylglycerol backbone. They are the most abundant phospholipid in eukaryotic cell membranes and has both structural and signalling roles. In eukaryotes, there exist two phosphatidylcholine biosynthesis pathways: the Kennedy pathway and the methylation pathway. The Kennedy pathway begins with the direct phosphorylation of free choline into phosphocholine followed by conversion into CDP-choline and subsequently phosphatidylcholine. It is the major synthesis route in animals. The methylation pathway involves the 3 successive methylations of phosphatidylethanolamine to form phosphatidylcholine. The first reaction of the Kennedy pathway involves the cytosol-localized enzyme choline/ethanolamine kinase catalyzing the conversion of choline into phosphocholine. Second, choline-phosphate cytidylyltransferase, localized to the endoplasmic reticulum membrane, catalyzes the conversion of phosphocholine to CDP-choline. Last, choline/ethanolaminephosphotransferase catalyzes phosphatidylcholine biosynthesis from CDP-choline. It requires either magnesium or manganese ions as cofactors. A parallel Kennedy pathway forms phosphatidylethanolamine from ethanolamine - the only difference being a different enzyme, ethanolamine-phosphate cytidylyltransferase, catalyzing the second step. Phosphatidylethanolamine is also synthesized from phosphatidylserine in the mitochondrial membrane by phosphatidylserine decarboxylase. Phosphatidylethanolamine funnels into the methylation pathway in which phosphatidylethanolamine N-methyltransferase (PEMT) then catalyzes three sequential N-methylation steps to convert phosphatidylethanolamine to phosphatidylcholine. PEMT uses S-adenosyl-L-methionine as a methyl donor.

Proteins:
Ethanolamine-phosphate cytidylyltransferase (PCYT2, Q5EA75); Phosphatidylethanolamine N-methyltransferase (PEMT, Q7YRH6); Choline-phosphate cytidylyltransferase; Choline/ethanolamine kinase; Choline/EthanolaminePhosphoTransferase

Genes in the diagram:
CHKA, CHPT1

Metabolites:
Adenosine diphosphate; Adenosine triphosphate; Carbon dioxide; CDP-Choline; CDP-ethanolamine; Choline; Cytidine monophosphate; Cytidine triphosphate; DG(20:5(5Z,8Z,11Z,14Z,17Z)/20:2(11Z,14Z)/0:0); Ethanolamine; Hydrogen Ion; O-Phosphoethanolamine; PC(20:5(5Z,8Z,11Z,14Z,17Z)/20:2(11Z,14Z)); PE(20:5(5Z,8Z,11Z,14Z,17Z)/20:2(11Z,14Z)); PE-NMe(20:5(5Z,8Z,11Z,14Z,17Z)/20:2(11Z,14Z)); PE-NMe2(20:5(5Z,8Z,11Z,14Z,17Z)/20:2(11Z,14Z)); Phosphorylcholine; PS(20:5(5Z,8Z,11Z,14Z,17Z)/20:2(11Z,14Z)); Pyrophosphate; S-Adenosylhomocysteine; S-Adenosylmethionine

Reactions among these elements:
1. Ethanolamine + Adenosine triphosphate => O-Phosphoethanolamine + Adenosine diphosphate + Hydrogen Ion; catalyst: Choline/ethanolamine kinase
2. Cytidine triphosphate + O-Phosphoethanolamine => Pyrophosphate + CDP-ethanolamine; catalyst: Ethanolamine-phosphate cytidylyltransferase (PCYT2)
3. CDP-ethanolamine + DG(20:5(5Z,8Z,11Z,14Z,17Z)/20:2(11Z,14Z)/0:0) => Cytidine monophosphate + PE(20:5(5Z,8Z,11Z,14Z,17Z)/20:2(11Z,14Z)); catalyst: Choline/ethanolaminephosphotransferase
4. S-Adenosylmethionine + PE(20:5(5Z,8Z,11Z,14Z,17Z)/20:2(11Z,14Z)) => S-Adenosylhomocysteine + PE-NMe(20:5(5Z,8Z,11Z,14Z,17Z)/20:2(11Z,14Z)); catalyst: Phosphatidylethanolamine N-methyltransferase
5. PE-NMe(20:5(5Z,8Z,11Z,14Z,17Z)/20:2(11Z,14Z)) + S-Adenosylmethionine => PE-NMe2(20:5(5Z,8Z,11Z,14Z,17Z)/20:2(11Z,14Z)) + S-Adenosylhomocysteine; catalyst: Phosphatidylethanolamine N-methyltransferase
6. S-Adenosylmethionine + PE-NMe2(20:5(5Z,8Z,11Z,14Z,17Z)/20:2(11Z,14Z)) => S-Adenosylhomocysteine + PC(20:5(5Z,8Z,11Z,14Z,17Z)/20:2(11Z,14Z)); catalyst: Phosphatidylethanolamine N-methyltransferase
7. Choline + Adenosine triphosphate => Phosphorylcholine + Adenosine diphosphate; catalyst: Choline/ethanolamine kinase
8. Phosphorylcholine + Cytidine triphosphate + Hydrogen Ion => CDP-Choline + Pyrophosphate; catalyst: Choline-phosphate cytidylyltransferase (PCYT2)
9. CDP-Choline + DG(20:5(5Z,8Z,11Z,14Z,17Z)/20:2(11Z,14Z)/0:0) => Cytidine monophosphate + Hydrogen Ion + PC(20:5(5Z,8Z,11Z,14Z,17Z)/20:2(11Z,14Z)); catalyst: Choline/ethanolaminephosphotransferase
10. Phosphorylcholine => CDP-Choline; catalyst: Choline-phosphate cytidylyltransferase A (PCYT2)
11. PS(20:5(5Z,8Z,11Z,14Z,17Z)/20:2(11Z,14Z)) => PE(20:5(5Z,8Z,11Z,14Z,17Z)/20:2(11Z,14Z)) + Carbon dioxide; catalyst: Phosphatidylserine decarboxylase